UMP biosynthesis I in an organism or community that the file does not name
Subsystem of akk_GCF_018847135.1 (Zhangjyfree/fast-mic-manuscript), a genome-scale metabolic model of an organism or community that the file does not name. It holds 11 reactions and 7 genes.

- H2O + 2 ATP + L-Glutamine + H2CO3 -> Phosphate + 2 H+ + 2 ADP + Carbamoylphosphate + L-Glutamate in the cytosol. hydrogen-carbonate:L-glutamine amido-ligase (ADP-forming, carbamate-phosphorylating) (EC 6.3.5.5), encoded by (NZ_CP072025_1_412 or NZ_CP072025_1_694) and NZ_CP072025_1_413.
- Carbamoylphosphate + L-Aspartate <-> Phosphate + H+ + N-Carbamoyl-L-aspartate in the cytosol. Carbamoyl-phosphate:L-aspartate carbamoyltransferase (EC 2.1.3.2), encoded by NZ_CP072025_1_132.
- H2O + S-Dihydroorotate <-> H+ + N-Carbamoyl-L-aspartate in the cytosol. (S)-Dihydroorotate amidohydrolase (EC 3.5.2.3), encoded by NZ_CP072025_1_131 or NZ_CP072025_1_2121.
- NH3 + 2 ATP + H2CO3 -> Phosphate + 2 H+ + 2 ADP + Carbamoylphosphate in the cytosol. rxn07456 (EC 6.3.5.5), encoded by (NZ_CP072025_1_412 or NZ_CP072025_1_694) and NZ_CP072025_1_413.
- S-Dihydroorotate + Ubiquinone-8 -> Orotate + Ubiquinol-8 in the cytosol. (S)-dihydroorotate:quinone oxidoreductase (EC 1.3.5.2), encoded by NZ_CP072025_1_425.
- PRPP + Orotate -> PPi + H+ + Orotidylic acid in the cytosol. Orotidine-5'-phosphate:diphosphate phospho-alpha-D-ribosyl-transferase (EC 2.4.2.10), no gene assigned.
- H+ + Orotidylic acid -> CO2 + UMP in the cytosol. orotidine-5'-phosphate carboxy-lyase (UMP-forming) (EC 4.1.1.23), no gene assigned.
- PRPP + 5-FU -> PPi + 5-Fluorouridine monophosphate in the cytosol. 5-fluorouridine monophosphate:diphosphate phospho-alpha-D-ribosyl-transferase (EC 2.4.2.10), no gene assigned.
- S-Dihydroorotate + Menaquinone 7 -> Orotate + mql7 in the cytosol. dihydroorotate dehydrogenase (EC 1.3.5.2), encoded by NZ_CP072025_1_425.
- S-Dihydroorotate + methylmenaquinone 7 -> Orotate + methymenaquinol 7 in the cytosol. dihydroorotate dehydrogenase (EC 1.3.5.2), encoded by NZ_CP072025_1_425.
- S-Dihydroorotate + Chinone -> Orotate + Quinol in the cytosol. (S)-dihydroorotate:quinone oxidoreductase (EC 1.3.5.2), encoded by NZ_CP072025_1_425.

Genes: NZ_CP072025_1_412, NZ_CP072025_1_694, NZ_CP072025_1_413, NZ_CP072025_1_132, NZ_CP072025_1_131, NZ_CP072025_1_2121, NZ_CP072025_1_425